GCA_025148125.1 (dienerlab/2026_strain_course): poly(glycerol phosphate) wall teichoic acid biosynthesis
Organism: an organism or community that the file does not name
4 reactions and 8 genes.

1. ATP phosphohydrolase (protein-secreting) (rxn00062_c0), EC 7.1.2.2
   H2O + ATP => Phosphate + H+ + ADP  (cytosol)
   Genes: CP102267_1_263 or CP102267_1_3550 or CP102267_1_4067 or CP102267_1_2250 or CP102267_1_2253 or CP102267_1_3709 or CP102267_1_520 or CP102267_1_545
   KEGG R00086; MetaNetX MNXR96131

2. Teichoic acid (unsubstituted) export (rxn10194_c0), EC 7.5.2.4
   Prenol-45n teichoic acid + Peptidoglycan polymer (n-1 subunits) <=> H+ + Undecaprenylphosphate + glycerol teichoic acid (n=45), linked, unsubstituted  (cytosol)
   Genes: CP102267_1_520

3. Teichoic acid (glucose substituted) export (rxn10195_c0), EC 7.5.2.4
   Peptidoglycan polymer (n-1 subunits) + Prenol-45n teichoic acid-glucose substituted <=> H+ + Undecaprenylphosphate + glycerol teichoic acid (n=45), linked, glucose substituted  (cytosol)
   Genes: CP102267_1_520

4. Teichoic acid (D-alanine substituted) export (rxn10196_c0), EC 7.5.2.4
   Peptidoglycan polymer (n-1 subunits) + Prenol-45n teichoic acid-alanine substituted <=> H+ + Undecaprenylphosphate + glycerol teichoic acid (n=45), linked, D-ala substituted  (cytosol)
   Genes: CP102267_1_520

Genes: CP102267_1_263, CP102267_1_3550, CP102267_1_4067, CP102267_1_2250, CP102267_1_2253, CP102267_1_3709, CP102267_1_520, CP102267_1_545